reductive monocarboxylic acid cycle in an organism or community that the file does not name
Subsystem of 374_genome (pavan-kumar-s/community_modelling), a genome-scale metabolic model of an organism or community that the file does not name. It holds 3 reactions and 2 genes.

reaction | equation | compartment | EC | gene rule | PMID
propanoyl-CoA:formate C-propanoyltransferase | CoA + 2-Oxobutyrate -> Formate + Propionyl-CoA | cytosol | 2.3.1.54 | NODE_1_162563_164569 | -
Acetyl-CoA:formate C-acetyltransferase | Pyruvate + CoA -> Formate + Acetyl-CoA | cytosol | 2.3.1.54 | NODE_1_162563_164569 | -
pyruvate ferredoxin oxidoreductase | H+ + CO2 + Acetyl-CoA + 2 Reducedferredoxin <-> Pyruvate + CoA + 2 Oxidizedferredoxin | cytosol | 1.2.7.1 | NODE_5_133169_129663 | -

Genes: NODE_1_162563_164569, NODE_5_133169_129663